SGB_021 (petemeng/metagenomics-best-practices): staphyloferrin A biosynthesis
Organism: an organism or community that the file does not name
5 reactions and 1 gene.

1. glutamine racemase, EC 5.1.1.10, 5.1.1.1
   L-Glutamine ⇌ D-Glutamine  (cytosol)
   Genes: SGB_021__k141_13579_9

2. serine racemase, EC 5.1.1.10, 5.1.1.1
   L-Serine ⇌ D-Serine  (cytosol)
   Genes: SGB_021__k141_13579_9

3. ornithine racemase, EC 5.1.1.10, 5.1.1.1
   Ornithine ⇌ D-Ornithine  (cytosol)
   Genes: SGB_021__k141_13579_9

4. 2-Amino-3-mercaptopropionic acid racemase, EC 5.1.1.10, 5.1.1.1
   L-Cysteine ⇌ D-Cysteine  (cytosol)
   Genes: SGB_021__k141_13579_9

5. amino-acid racemase, EC 5.1.1.10, 5.1.1.1
   L-Amino acid ⇌ D-Amino acid  (cytosol)
   Genes: SGB_021__k141_13579_9